A KEGG organism pathway
Organism: Saccharolobus islandicus LAL14/1 (Prokaryotes > Archaea > Thermoproteota > Saccharolobus)
The steps and any description are KEGG's general ones. This genome's genes are matched to them by orthology.

Genes:
* SiL_2168: Beta-galactosidase/beta-glucuronidase [K01195; EC 3.2.1.31]
* SiL_2150: Alpha-L-fucosidase [K01206; EC 3.2.1.51]

This pathway is Lysosome - Saccharolobus islandicus LAL14/1.
KEGG pathway sic04142
Class: Cellular Processes > Transport and catabolism

Lysosomes are membrane-delimited organelles in animal cells serving as the cell's main digestive compartment to which all sorts of macromolecules are delivered for degradation. They contain more than 40 hydrolases in an acidic environment (pH of about 5). After synthesis in the ER, lysosomal enzymes are decorated with mannose-6-phosphate residues, which are recognized by mannose-6-phosphate receptors in the trans-Golgi network. They are packaged into clathrin-coated vesicles and are transported to late endosomes. Substances for digestion are acquired by the lysosomes via a series of processes including endocytosis, phagocytosis, and autophagy.
